One subsystem of AGORA2 Bacillus cereus Rock3 44, a genome-scale metabolic model of Bacillus cereus Rock3 44, version 2.01: 4 reactions and 5 genes.

1. Adenine Phosphoribosyltransferase, EC 2.4.2.7, 2.4.2.8
   Adenine + 5-Phospho-alpha-D-ribose 1-diphosphate → AMP + Diphosphate  (cytosol)
   Genes: BCERE0022_RS17350

2. Guanine Phosphoribosyltransferase, EC 2.4.2.22, 2.4.2.7, 2.4.2.8
   Guanine + 5-Phospho-alpha-D-ribose 1-diphosphate → GMP + Diphosphate  (cytosol)
   Genes: BCERE0022_RS19385 or BCERE0022_RS00375

3. Hypoxanthine Phosphoribosyltransferase (Hypoxanthine), EC 2.4.2.8
   Hypoxanthine + 5-Phospho-alpha-D-ribose 1-diphosphate → IMP + Diphosphate  (cytosol)
   Genes: BCERE0022_RS00375 or BCERE0022_RS19385

4. uracil phosphoribosyltransferase, EC 2.4.2.9
   5-Phospho-alpha-D-ribose 1-diphosphate + uracil → Diphosphate + UMP  (cytosol)
   Genes: BCERE0022_RS15315 and (BCERE0022_RS15315 or BCERE0022_RS21500)

Genes: BCERE0022_RS17350, BCERE0022_RS19385, BCERE0022_RS00375, BCERE0022_RS15315, BCERE0022_RS21500

Subsystem: Nucleotide salvage pathway